# De Novo Triacylglycerol Biosynthesis TG(14:0/24:0/20:3(8Z,11Z,14Z)) (PW141642)

Organism: Mus musculus
Category: Metabolic
Propagated by homology from PW033420

## Summary
A triglyceride (TG, triacylglycerol, TAG, or triacylglyceride) is an ester derived from glycerol and three fatty acids. Triglycerides are the main constituents of body fat in humans and other animals, as well as vegetable fat. They are also present in the blood to enable the bidirectional transference of adipose fat and blood glucose from the liver, and are a major component of human skin oils. (Wikipedia) De novo biosynthesis of triglycerides is also known as the phosphatidic acid pathway, and it is mainly associated with the liver and adipose tissue. All membrane-localized enzymes are coloured dark green in the image. First, dihydroxyacetone phosphate (or glycerone phosphate) from glycolysis is used by the cytosolic enzyme glycerol-3-phosphate dehydrogenase [NAD(+)] to synthesize sn-glycerol 3-phosphate. Second, the mitochondrial outer membrane enzyme glycerol-3-phosphate acyltransferase esterifies an acyl-group to the sn-1 position of sn-glycerol 3-phosphate to form 1-acyl-sn-glycerol 3-phosphate (lysophosphatidic acid or LPA). The next three steps are localized to the endoplasmic reticulum membrane. The enzyme 1-acyl-sn-glycerol-3-phosphate acyltransferase converts LPA into phosphatidic acid (1,2-diacyl-sn-glycerol 3-phosphate) by esterifying an acyl-group to the sn-2 position of the glycerol backbone. Next, magnesium-dependent phosphatidate phosphatase catalyzes the conversion of phosphatidic acid into diacylglycerol. Last, the enzyme diacylglycerol O-acyltransferase synthesizes triacylglycerol from diacylglycerol and a fatty acyl-CoA.

## Proteins
Glycerol-3-phosphate dehydrogenase [NAD(+)], cytoplasmic (Gpd1, P13707); Glycerol-3-phosphate dehydrogenase [NAD(+)], cytoplasmic (Gpd1, Q5DTS5); Glycerol-3-phosphate acyltransferase; 1-acyl-sn-glycerol-3-phosphate acyltransferase

## Genes in the diagram
Gpam, Agpat1, Lpin1, Dgat1

## Metabolites
Coenzyme A; DG(14:0/24:0/0:0); Dihomo-γ-Linolenoyl-CoA; Dihydroxyacetone phosphate; Glycerol 3-phosphate; Hydrogen Ion; LysoPA(14:0/0:0); NAD; NADH; PA(14:0/24:0); Phosphate; Tetracosanoyl-CoA  ; Tetradecanoyl-CoA ; TG(14:0/24:0/20:3(8Z,11Z,14Z)); Water

## Reactions among these elements
1. Dihydroxyacetone phosphate + NADH => Glycerol 3-phosphate + NAD; catalyst: Glycerol-3-phosphate dehydrogenase [NAD(+)], cytoplasmic (Gpd1)
2. Tetradecanoyl-CoA  + Glycerol 3-phosphate => Coenzyme A + LysoPA(14:0/0:0); catalyst: Glycerol-3-phosphate acyltransferase (Gpam), glycerol-3-phosphate acyltransferase
3. LysoPA(14:0/0:0) + Tetracosanoyl-CoA   => Coenzyme A + PA(14:0/24:0); catalyst: 1-Acyl-sn-glycerol-3-phosphate acyltransferase (Agpat2)
4. PA(14:0/24:0) + Water => DG(14:0/24:0/0:0) + Phosphate; catalyst: Phosphatidate phosphatase (Lpin1)
5. DG(14:0/24:0/0:0) + Dihomo-γ-Linolenoyl-CoA => TG(14:0/24:0/20:3(8Z,11Z,14Z)) + Coenzyme A; catalyst: Diacylglycerol O-acyltransferase